Path2Models BMID000000142454: Valine, leucine and isoleucine degradation
Organism: Escherichia coli O44:H18 (strain 042 / EAEC)
19 reactions and 16 genes.
The model assigns no subsystems; reactions are grouped by the KEGG pathway of their KEGG reaction, so a group may be only a fragment of its pathway. Arrows are two-way because the pipeline did not curate directions.

1. Acetyl-CoA:acetyl-CoA C-acetyltransferase (MNXR341_i), EC 2.3.1.16, 2.3.1.9
   CoA + acetoacetyl-CoA(4-) <-> 2 acetyl-CoA(4-)  (intracellular)
   Genes: EC042_2465 or EC042_3042

2. acetyl-CoA:propanoyl-CoA 2-C-acetyltransferase (MNXR342_i), EC 2.3.1.16, 2.3.1.9
   CoA + 2-methylacetoacetyl-CoA(4-) <-> acetyl-CoA(4-) + propionyl-CoA(4-)  (intracellular)
   Genes: EC042_2582

3. 3-Hydroxyisopentyl-CoA hydro-lyase (MNXR5605_i), EC 4.2.1.17
   H2O + 3-methylbut-2-enoyl-CoA <-> 3-hydroxyisovaleryl-CoA  (intracellular)
   Genes: EC042_2581 or EC042_4224

4. (2S,3S)-3-Hydroxy-2-methylbutanoyl-CoA hydro-liase (MNXR1873_i), EC 4.2.1.17
   H2O + 2-methylbut-2-enoyl-CoA <-> (2S,3S)-3-hydroxy-2-methylbutanoyl-CoA(4-)  (intracellular)
   Genes: EC042_2581 or EC042_4224

5. (2S,3S)-3-hydroxy-2-methylbutanoyl-CoA:NAD+ oxidoreductase (MNXR2909_i), EC 1.1.1.178, 1.1.1.35
   H(+) + NADH(2-) + 2-methylacetoacetyl-CoA(4-) <-> (2S,3S)-3-hydroxy-2-methylbutanoyl-CoA(4-) + NAD(+)  (intracellular)
   Genes: EC042_2581 or EC042_4224

6. enzyme N6-(dihydrolipoyl)lysine:NAD+ oxidoreductase (MNXR60456_i), EC 1.8.1.4
   H(+) + NADH(2-) + Enzyme N6-(lipoyl)lysine <-> dihydrolipoylprotein + NAD(+)  (intracellular)
   Genes: EC042_0115 or EC042_0743 or EC042_0744 or EC042_0113 or EC042_0114

7. (S)-2-methylbutanoyl-CoA:enzyme N6-(dihydrolipoyl)lysine S-(2-methylbutanoyl)transferase (MNXR59455_i), EC 2.3.1.168
   dihydrolipoylprotein + 2-methylbutanoyl-CoA <-> CoA + [Dihydrolipoyllysine-residue (2-methylpropanoyl)transferase] S-(2-methylbutanoyl)dihydrolipoyllysine  (intracellular)
   Genes: EC042_0115

8. R07604 (MNXR60448_i), EC 1.2.4.4
   H(+) + [Dihydrolipoyllysine-residue (2-methylpropanoyl)transferase] S-(2-methylbutanoyl)dihydrolipoyllysine + Thiamine diphosphate <-> 2-Methyl-1-hydroxybutyl-TPP + Enzyme N6-(lipoyl)lysine  (intracellular)
   Genes: EC042_0115

9. R07603 (MNXR60447_i), EC 1.2.4.4
   2 H(+) + (S)-3-methyl-2-oxovalerate + Thiamine diphosphate <-> CO(2) + 2-Methyl-1-hydroxybutyl-TPP  (intracellular)
   Genes: EC042_0115

10. 3-Hydroxy-2-methylpropanoate:NAD+ oxidoreductase (MNXR2960_i), EC 1.1.1.31, 1.1.1.35
   3-hydroxy-2-isobutyrate + NAD(+) <-> H(+) + NADH(2-) + (S)-methylmalonate semialdehyde  (intracellular)
   Genes: EC042_2581 or EC042_4224

11. L-3-amino-isobutanoate:2-oxoglutarate aminotransferase (MNXR30457_i), EC 2.6.1.22
   2-oxoglutarate + (S)-3-aminoisobutyric acid zwitterion <-> L-glutamate + (S)-methylmalonate semialdehyde  (intracellular)
   Genes: EC042_2859

12. L-Valine:2-oxoglutarate aminotransferase (MNXR32586_i), EC 2.6.1.42, 2.6.1.6
   3-methyl-2-oxobutanoate + L-glutamate <-> L-valine zwitterion + 2-oxoglutarate  (intracellular)
   Genes: EC042_4148 or EC042_2531 or EC042_3878 or MetaCyc_GCV7_4201_MONOMER

13. L-Isoleucine:2-oxoglutarate aminotransferase (MNXR31743_i), EC 2.6.1.42, 2.6.1.67
   2-oxoglutarate + L-isoleucine zwitterion <-> (S)-3-methyl-2-oxovalerate + L-glutamate  (intracellular)
   Genes: EC042_4148 or MetaCyc_GCV7_4201_MONOMER

14. L-Isoleucine:oxygen oxidoreductase (deaminating) (MNXR5949_i), EC 1.4.3.2
   H2O + L-isoleucine zwitterion + dioxygen <-> NH4(+) + hydrogen peroxide + (S)-3-methyl-2-oxovalerate  (intracellular)
   Genes: EC042_4148

15. L-leucine:NAD+ oxidoreductase (deaminating) (MNXR5732_i), EC 1.4.1.9
   H(+) + NADH(2-) + NH4(+) + 4-methyl-2-oxopentanoate <-> L-leucine zwitterion + H2O + NAD(+)  (intracellular)
   Genes: EC042_4148

16. L-Leucine:2-oxoglutarate aminotransferase (MNXR31792_i), EC 2.6.1.42, 2.6.1.6, 2.6.1.67
   4-methyl-2-oxopentanoate + L-glutamate <-> L-leucine zwitterion + 2-oxoglutarate  (intracellular)
   Genes: EC042_4148 or MetaCyc_GCV7_4201_MONOMER

17. L-Valine:NAD+ oxidoreductase(deaminating) (MNXR14818_i), EC 1.4.1.23, 1.4.1.9
   H(+) + NADH(2-) + NH4(+) + 3-methyl-2-oxobutanoate <-> L-valine zwitterion + H2O + NAD(+)  (intracellular)
   Genes: EC042_2531 or EC042_3878 or EC042_4148

18. (R)-Methylmalonyl-CoA CoA-carbonylmutase (MNXR3604_i), EC 5.4.99.2
   succinyl-CoA(5-) <-> (R)-methylmalonyl-CoA(5-)  (intracellular)
   Genes: EC042_3126

19. (S)-3-Hydroxyisobutyryl-CoA hydro-lyase (MNXR32870_i), EC 4.2.1.17
   H2O + methacrylyl-CoA <-> (S)-3-hydroxyisobutyryl-CoA  (intracellular)
   Genes: EC042_2581 or EC042_4224